Cardiolipin Biosynthesis CL(12:0/i-13:0/24:0/24:0) (SMP0620176)

Organism: Rattus norvegicus
Category: Metabolite Pathway / Metabolic
Propagated by homology from SMP0193297

Summary
Cardiolipin (CL) is an important component of the inner mitochondrial membrane where it constitutes about 20% of the total lipid composition. It is essential for the optimal function of numerous enzymes that are involved in mitochondrial energy metabolism (Wikipedia). Cardiolipin biosynthesis occurs mainly in the mitochondria, but there also exists an alternative synthesis route for CDP-diacylglycerol that takes place in the endoplasmic reticulum. This second route may supplement this pathway. All membrane-localized enzymes are coloured dark green in the image. First, dihydroxyacetone phosphate (or glycerone phosphate) from glycolysis is used by the cytosolic enzyme glycerol-3-phosphate dehydrogenase [NAD(+)] to synthesize sn-glycerol 3-phosphate. Second, the mitochondrial outer membrane enzyme glycerol-3-phosphate acyltransferase esterifies an acyl-group to the sn-1 position of sn-glycerol 3-phosphate to form 1-acyl-sn-glycerol 3-phosphate (lysophosphatidic acid or LPA). Third, the enzyme 1-acyl-sn-glycerol-3-phosphate acyltransferase converts LPA into phosphatidic acid (PA or 1,2-diacyl-sn-glycerol 3-phosphate) by esterifying an acyl-group to the sn-2 position of the glycerol backbone. PA is then transferred to the inner mitochondrial membrane to continue cardiolipin synthesis. Fourth, magnesium-dependent phosphatidate cytidylyltransferase catalyzes the conversion of PA into CDP-diacylglycerol. Fifth, CDP-diacylglycerol--glycerol-3-phosphate 3-phosphatidyltransferase synthesizes phosphatidylglycerophosphate (PGP). Sixth, phosphatidylglycerophosphatase and protein-tyrosine phosphatase dephosphorylates PGP to form phosphatidylglycerol (PG). Last, cardiolipin synthase catalyzes the synthesis of cardiolipin by transferring a phosphatidyl group from a second CDP-diacylglycerol to PG. It requires a divalent metal cation cofactor.

References
PMID 15057822, PMID 22673903, PMID 15489334, PMID 15632090